One subsystem of AGORA 1.03 Clostridium hathewayi 12489931, a genome-scale metabolic model of Clostridium hathewayi 12489931: 75 reactions and 78 genes.

1. 2,3-Cyclic UMP 3-nucleotidohydrolase
   2,3-cyclic UMP(1-) + H2O -> 3-UMP(2-) + H+  (cytosol)
   Genes: g.32467.CDS.2994

2. 2,3-Cyclic CMP 3-nucleotidohydrolase
   2,3-Cyclic CMP + H2O -> 3-cmp + H+  (cytosol)
   Genes: g.32467.CDS.2994

3. 2,3-Cyclic AMP 3-nucleotidohydrolase
   2,3-Cyclic AMP + H2O -> 3-AMP(2-) + H+  (cytosol)
   Genes: g.32467.CDS.2994

4. 2,3-Cyclic GMP 3-nucleotidohydrolase
   2,3-Cyclic GMP + H2O -> 3-GMP + H+  (cytosol)
   Genes: g.32467.CDS.2994

5. deoxycytidine kinase
   ATP + Deoxycytidine <-> ADP + dCMP + H+  (cytosol)

6. Cytidylate Kinase (dCMP), EC 2.7.4.13, 2.7.4.14, 2.7.4.25
   ATP + dCMP <-> ADP + dCDP  (cytosol)
   Genes: g.32467.CDS.3592 or g.32467.CDS.4647 or g.32467.CDS.962 or g.32467.CDS.2302 or g.32467.CDS.3078 or g.32467.CDS.2748 or g.32467.CDS.1957

7. adenylate kinase (dCTP)
   AMP + dCTP <-> ADP + dCDP  (cytosol)
   Genes: 999412.4.peg.5149

8. Nucleoside-Diphosphate Kinase (ATP:dCDP), EC 2.7.4.6
   ATP + dCDP <-> ADP + dCTP  (cytosol)

9. dCTP deaminase, EC 3.5.4.13
   dCTP + H2O + H+ -> dUTP + Ammonium  (cytosol)
   Genes: g.32467.CDS.4769

10. adenylate kinase (dUTP)
   AMP + dUTP <-> ADP + dUDP  (cytosol)
   Genes: 999412.4.peg.5149

11. Nucleoside-Diphosphate Kinase (ATP:dUDP), EC 2.7.4.6
   ATP + dUDP <-> ADP + dUTP  (cytosol)

12. ATP:dUMP Phosphotransferase
   ATP + dUMP <-> ADP + dUDP  (cytosol)
   Genes: ((g.32467.CDS.4421)) or ((g.32467.CDS.4720 or g.32467.CDS.5805))

13. Adenylate Kinase, EC 2.7.4.3
   AMP + ATP <-> 2 ADP  (cytosol)
   Genes: 999412.4.peg.5149

14. Adentylate Kinase (GTP), EC 2.7.4.10, 2.7.4.4
   AMP + GTP <-> ADP + GDP  (cytosol)
   Genes: 999412.4.peg.5149

15. ADPribose Diphosphatase, EC 3.6.1.13
   ADPribose + H2O -> AMP + 2 H+ + alpha-D-Ribose 5-phosphate  (cytosol)
   Genes: g.32467.CDS.4285 or g.32467.CDS.539 or g.32467.CDS.2177

16. Adenosine Monophosphate Deaminase, EC 3.5.4.17, 3.5.4.6
   AMP + H2O + H+ -> IMP + Ammonium  (cytosol)
   Genes: g.32467.CDS.5408

17. Adenylosuccinate Synthase, EC 6.3.4.4
   L-aspartate(1-) + GTP + IMP -> N6-(1,2-Dicarboxyethyl)-AMP + GDP + 2 H+ + phosphate  (cytosol)
   Genes: 999412.4.peg.521 or 999412.4.peg.5464

18. IMP Dehydrogenase, EC 1.1.1.205
   H2O + IMP + NAD+ -> H+ + NADH + Xanthosine 5-phosphate  (cytosol)
   Genes: 999412.4.peg.3030 or 999412.4.peg.3332 or 999412.4.peg.3512

19. GMP Synthase, EC 6.3.5.2
   ATP + L-glutamine + H2O + Xanthosine 5-phosphate -> AMP + L-glutamate(1-) + GMP + 2 H+ + Diphosphate  (cytosol)
   Genes: 999412.4.peg.2992 or 999412.4.peg.3241 or 999412.4.peg.5000 or 999412.4.peg.531

20. Guanylate Kinase (GMP:ATP), EC 2.7.4.8
   ATP + GMP <-> ADP + GDP  (cytosol)
   Genes: ((g.32467.CDS.4720 or g.32467.CDS.5805)) or ((g.32467.CDS.5805 or g.32467.CDS.4720))

21. guanylate kinase (GMPdATP), EC 2.7.4.8
   dATP + GMP <-> dADP + GDP  (cytosol)
   Genes: g.32467.CDS.5805 or g.32467.CDS.4720

22. adenylate kinase (dATP)
   AMP + dATP <-> ADP + dADP  (cytosol)
   Genes: 999412.4.peg.5149

23. Nucleoside-Diphosphate Kinase (ATP:dADP), EC 2.7.4.6
   ATP + dADP <-> ADP + dATP  (cytosol)

24. ATP:AMP Phosphotransferase Ec:2.7.4.11
   ATP + dAMP(2-) <-> ADP + dADP  (cytosol)
   Genes: g.32467.CDS.5318

25. 5-Nucleotidase (GMP), EC 3.1.3.5
   GMP + H2O -> Guanosine + phosphate  (cytosol)
   Genes: g.32467.CDS.2779

26. Guanosine ribohydrolase, EC 3.2.2.1, 3.2.2.8
   Guanosine + H2O -> Guanine + D-ribose  (cytosol)
   Genes: g.32467.CDS.1448 or g.32467.CDS.2175 or g.32467.CDS.1586 or g.32467.CDS.5178 or g.32467.CDS.2188 or g.32467.CDS.2476 or g.32467.CDS.1159 or g.32467.CDS.2727

27. Guanosine Aminohydrolase, EC 3.5.4.15
   Guanosine + H2O + H+ <-> Ammonium + xanthosine  (cytosol)
   Genes: g.32467.CDS.4672

28. Purine-Nucleoside Phosphorylase (Xanthosine), EC 2.4.2.-, 2.4.2.1
   phosphate + xanthosine <-> alpha-D-Ribose 1-phosphate + Xanthine  (cytosol)
   Genes: g.32467.CDS.5684 or g.32467.CDS.3493 or g.32467.CDS.1386 or g.32467.CDS.2172 or g.32467.CDS.1214

29. Purine-Nucleoside Phosphorylase (Adenosine), EC 2.4.2.1
   Adenosine + phosphate <-> Adenine + alpha-D-Ribose 1-phosphate  (cytosol)
   Genes: g.32467.CDS.5684 or g.32467.CDS.3493 or g.32467.CDS.1386 or g.32467.CDS.2172 or g.32467.CDS.1214

30. adenine deaminase, EC 3.5.4.2
   Adenine + H2O + H+ -> Hypoxanthine + Ammonium  (cytosol)
   Genes: g.32467.CDS.5945 or g.32467.CDS.1582

31. hypoxanthine dehydrogenase, EC 1.17.1.4
   H2O + Hypoxanthine + NAD+ -> H+ + NADH + Xanthine  (cytosol)
   Genes: ((g.32467.CDS.5630)) or ((g.32467.CDS.3737 or g.32467.CDS.196 or g.32467.CDS.5066 or g.32467.CDS.3301 or g.32467.CDS.1009 or g.32467.CDS.75)) or ((g.32467.CDS.3594 or g.32467.CDS.878)) or ((g.32467.CDS.3468 or g.32467.CDS.5141 or g.32467.CDS.844 or g.32467.CDS.1023))

32. Xanthosine hydrolase, EC 3.2.2.1
   H2O + xanthosine -> D-ribose + Xanthine  (cytosol)
   Genes: g.32467.CDS.2727 or g.32467.CDS.1159 or g.32467.CDS.2476 or g.32467.CDS.2188 or g.32467.CDS.5178 or g.32467.CDS.1586 or g.32467.CDS.2175 or g.32467.CDS.1448

33. 5-Nucleotidase (XMP), EC 3.1.3.5
   H2O + Xanthosine 5-phosphate -> phosphate + xanthosine  (cytosol)
   Genes: g.32467.CDS.2779

34. 3, 5-Bisphosphate Nucleotidase, EC 3.1.3.7, 3.1.3.97
   H2O + adenosine 3,5-bismonophosphate(4-) -> AMP + phosphate  (cytosol)
   Genes: unknown gene

35. ATPcytidine 5-Phosphotransferase, EC 2.7.1.213, 2.7.1.48
   ATP + Cytidine -> ADP + CMP + H+  (cytosol)
   Genes: ((g.32467.CDS.4689)) or ((g.32467.CDS.4199)) or ((g.32467.CDS.4458))

36. cytidine kinase (GTP), EC 2.7.1.213, 2.7.1.48
   Cytidine + GTP -> CMP + GDP + H+  (cytosol)
   Genes: ((g.32467.CDS.4689)) or ((g.32467.CDS.4199)) or ((g.32467.CDS.4458))

37. Cytidylate Kinase (CMP), EC 2.7.4.14, 2.7.4.25
   ATP + CMP <-> ADP + CDP  (cytosol)
   Genes: g.32467.CDS.3592 or g.32467.CDS.962 or g.32467.CDS.4647 or g.32467.CDS.1957 or g.32467.CDS.2748 or g.32467.CDS.2302 or g.32467.CDS.3078

38. adenylate kinase (CTP)
   AMP + CTP <-> ADP + CDP  (cytosol)
   Genes: 999412.4.peg.5149

39. Nucleoside-Diphosphate Kinase (ATP:CDP), EC 2.7.4.6
   ATP + CDP <-> ADP + CTP  (cytosol)

40. dCTP deaminase, EC 3.5.4.13
   CTP + H2O + H+ -> Ammonium + UTP  (cytosol)
   Genes: g.32467.CDS.4769

41. CTP Synthase (NH3), EC 6.3.4.2
   ATP + Ammonium + UTP -> ADP + CTP + 2 H+ + phosphate  (cytosol)
   Genes: ((g.32467.CDS.317)) or ((g.32467.CDS.1485))

42. ribonucleoside-triphosphate reductase (CTP), EC 1.17.4.2
   CTP + Reduced thioredoxin -> dCTP + H2O + Oxidized thioredoxin  (cytosol)
   Genes: g.32467.CDS.675 or g.32467.CDS.3625 or g.32467.CDS.4189

43. UTPcytidine 5-phosphotransferase
   Cytidine + UTP -> CMP + H+ + UDP  (cytosol)
   Genes: ((g.32467.CDS.4689)) or ((g.32467.CDS.4199)) or ((g.32467.CDS.4458))

44. Nucleoside-Diphosphate Kinase (ATP:UDP), EC 2.7.4.6
   ATP + UDP <-> ADP + UTP  (cytosol)

45. ribonucleoside-triphosphate reductase (UTP), EC 1.17.4.2
   Reduced thioredoxin + UTP -> dUTP + H2O + Oxidized thioredoxin  (cytosol)
   Genes: g.32467.CDS.4189 or g.32467.CDS.3625 or g.32467.CDS.675

46. Uridine triphosphate:AMP phosphotransferase
   AMP + UTP <-> ADP + UDP  (cytosol)
   Genes: 999412.4.peg.5149

47. Ribonucleoside-Diphosphate Reductase (CDP), EC 1.17.4.1
   CDP + Reduced thioredoxin -> dCDP + H2O + Oxidized thioredoxin  (cytosol)
   Genes: ((g.32467.CDS.4500)) or ((g.32467.CDS.4041))

48. Deoxyuridine Phosphorylase, EC 2.4.2.1, 2.4.2.2, 2.4.2.3
   Deoxyuridine + phosphate <-> 2-Deoxy-D-ribose 1-phosphate + uracil  (cytosol)
   Genes: ((g.32467.CDS.3493 or g.32467.CDS.1386 or g.32467.CDS.5684 or g.32467.CDS.2172 or g.32467.CDS.1214)) or ((g.32467.CDS.4531))

49. Inosine hydrolase, EC 3.2.2.1, 3.2.2.2, 3.2.2.8
   H2O + Inosine -> Hypoxanthine + D-ribose  (cytosol)
   Genes: g.32467.CDS.1159 or g.32467.CDS.2727 or g.32467.CDS.2476 or g.32467.CDS.1586 or g.32467.CDS.5178 or g.32467.CDS.2188 or g.32467.CDS.1448 or g.32467.CDS.2175

50. Nucleoside-Diphosphate Kinase (ATP:GDP), EC 2.7.4.6
   ATP + GDP <-> ADP + GTP  (cytosol)

51. 5-Nucleotidase (dAMP), EC 3.1.3.5, 3.1.3.89
   dAMP(2-) + H2O -> 2-deoxyadenosine + phosphate  (cytosol)
   Genes: g.32467.CDS.2779

52. Deoxyadenosine Deaminase, EC 3.5.4.4
   2-deoxyadenosine + H2O + H+ -> Deoxyinosine + Ammonium  (cytosol)
   Genes: g.32467.CDS.1483 or g.32467.CDS.2251

53. 5-Nucleotidase (AMP), EC 3.1.3.5
   AMP + H2O -> Adenosine + phosphate  (cytosol)
   Genes: g.32467.CDS.2779

54. Adenosine Kinase, EC 2.7.1.20, 2.7.1.74
   Adenosine + ATP -> ADP + AMP + H+  (cytosol)
   Genes: g.32467.CDS.4450

55. guanosine-3,5-bis(diphosphate) 3-diphosphatase, EC 3.1.7.2
   H2O + Guanosine 3,5-bis(diphosphate) -> GDP + Diphosphate  (cytosol)
   Genes: g.32467.CDS.5666

56. Ribonucleoside-Diphosphate Reductase (ADP), EC 1.17.4.1
   ADP + Reduced thioredoxin -> dADP + H2O + Oxidized thioredoxin  (cytosol)
   Genes: ((g.32467.CDS.4500)) or ((g.32467.CDS.4041))

57. Ribonucleoside-Diphosphate Reductase (GDP), EC 1.17.4.1
   GDP + Reduced thioredoxin -> dGDP + H2O + Oxidized thioredoxin  (cytosol)
   Genes: ((g.32467.CDS.4500)) or ((g.32467.CDS.4041))

58. adenylate kinase (dGTP)
   AMP + dGTP <-> ADP + dGDP  (cytosol)
   Genes: 999412.4.peg.5149

59. Deoxyguanylate Kinase (dGMP:ATP), EC 2.7.4.12, 2.7.4.13, 2.7.4.8
   ATP + dGMP <-> ADP + dGDP  (cytosol)
   Genes: ((g.32467.CDS.5805 or g.32467.CDS.4720)) or ((g.32467.CDS.5805 or g.32467.CDS.4720))

60. Nucleoside-Diphosphate Kinase (ATP:dGDP), EC 2.7.4.6
   ATP + dGDP <-> ADP + dGTP  (cytosol)

61. Nucleoside triphosphate tripolyhydrolase, EC 3.1.5.1
   dGTP + H2O -> Deoxyguanosine + triphosphate(5-)  (cytosol)
   Genes: g.32467.CDS.2441 or g.32467.CDS.4820 or g.32467.CDS.5009

62. ATP:Deoxyguanosine 5-Phosphotransferase
   ATP + Deoxyguanosine -> ADP + dGMP + H+  (cytosol)

63. 5-Nucleotidase (dGMP), EC 3.1.3.5, 3.1.3.89
   dGMP + H2O -> Deoxyguanosine + phosphate  (cytosol)
   Genes: g.32467.CDS.2779

64. adenylate kinase (Inorganic triphosphate), EC 2.7.4.3
   AMP + triphosphate(5-) <-> ADP + Diphosphate  (cytosol)
   Genes: g.32467.CDS.5318

65. Ribonucleoside-Diphosphate Reductase (UDP), EC 1.17.4.1
   Reduced thioredoxin + UDP -> dUDP + H2O + Oxidized thioredoxin  (cytosol)
   Genes: ((g.32467.CDS.4500)) or ((g.32467.CDS.4041))

66. ribonucleoside-triphosphate reductase (ATP), EC 1.17.4.2
   ATP + Reduced thioredoxin -> dATP + H2O + Oxidized thioredoxin  (cytosol)
   Genes: g.32467.CDS.3625 or g.32467.CDS.4189 or g.32467.CDS.675

67. ribonucleoside-triphosphate reductase (GTP), EC 1.17.4.2
   GTP + Reduced thioredoxin -> dGTP + H2O + Oxidized thioredoxin  (cytosol)
   Genes: g.32467.CDS.3625 or g.32467.CDS.4189 or g.32467.CDS.675

68. Thymidine Kinase (ATP:Thymidine), EC 2.7.1.145, 2.7.1.21
   ATP + Thymidine -> ADP + dTMP + H+  (cytosol)

69. DTMP Kinase, EC 2.7.4.12, 2.7.4.13, 2.7.4.9
   ATP + dTMP -> ADP + dTDP  (cytosol)
   Genes: g.32467.CDS.5027

70. adenylate kinase (dTTP)
   AMP + dTTP <-> ADP + dTDP  (cytosol)
   Genes: 999412.4.peg.5149

71. Nucleoside-Diphosphate Kinase (ATP:dTDP), EC 2.7.4.6
   ATP + dTDP <-> ADP + dTTP  (cytosol)

72. Thymidylate Synthase, EC 2.1.1.45
   dUMP + 5,10-Methylenetetrahydrofolate -> 7,8-Dihydrofolate + dTMP  (cytosol)
   Genes: g.32467.CDS.3673

73. UMP Kinase, EC 2.7.4.14, 2.7.4.22, 2.7.4.4
   ATP + UMP <-> ADP + UDP  (cytosol)
   Genes: 999412.4.peg.4731

74. ITPcytidine 5-phosphotransferase
   Cytidine + ITP(3-) -> CMP + H+ + IDP(3-)  (cytosol)
   Genes: ((g.32467.CDS.4647 or g.32467.CDS.962 or g.32467.CDS.3592 or g.32467.CDS.3078 or g.32467.CDS.2302 or g.32467.CDS.2748 or g.32467.CDS.1957)) or ((g.32467.CDS.4458))

75. Nucleoside-Diphosphate Kinase (ATP:IDP), EC 2.7.4.6
   ATP + IDP(3-) <-> ADP + ITP(3-)  (cytosol)

Subsystem: Nucleotide interconversion